One subsystem of Lactobacillus paracasei strain L9 (Tjmoutinho/Lactobacillus), a genome-scale metabolic model of Lacticaseibacillus paracasei: 6 reactions and 3 genes.
The model file names no subsystems; reactions are grouped by the subsystem or pathway that their identifiers have in BiGG, VMH, KEGG or MetaCyc, so a group may be only a fragment of its pathway.

1. chenodeoxycholoyltaurine amidohydrolase, EC 3.5.1.24, 3.5.1.74
   H2O + Taurochenodeoxycholate <=> Taurine + Chenodiol  (cytosol)
   Genes: 1597_._20_._peg_._1229 or 1597_._20_._peg_._469

2. Taurocholate amidohydrolase, EC 3.5.1.24
   H2O + Taurocholate <=> Taurine + Cholate  (cytosol)
   Genes: 1597_._20_._peg_._1229 or 1597_._20_._peg_._469

3. Glycocholate amidohydrolase, EC 3.5.1.24
   H2O + Glycocholate <=> Glycine + Cholate  (cytosol)
   Genes: 1597_._20_._peg_._1229 or 1597_._20_._peg_._469

4. Glycochenodeoxycholate amidohydrolase, EC 3.5.1.24
   H2O + Glycochenodeoxycholate <=> Glycine + Chenodiol  (cytosol)
   Genes: 1597_._20_._peg_._1229 or 1597_._20_._peg_._469

5. 3alpha,7alpha,12alpha-trihydroxy-5beta-cholanoyl-CoA:propanoyl-CoA C-acyltransferase, EC 2.3.1.176
   Propionyl-CoA + Choloyl-CoA <=> CoA + 3alpha,7alpha,12alpha-Trihydroxy-5beta-24-oxocholestanoyl-CoA  (cytosol)
   Genes: 1597_._20_._peg_._3079

6. Propanoyl-CoA:acetyl-CoA C-acyltransferase, EC 2.3.1.176
   Propionyl-CoA + Chenodeoxycholoyl-CoA <=> CoA + 3alpha,7alpha-Dihydroxy-5beta-24-oxocholestanoyl-CoA  (cytosol)
   Genes: 1597_._20_._peg_._3079

Genes: 1597_._20_._peg_._1229, 1597_._20_._peg_._469, 1597_._20_._peg_._3079

Subsystem: Primary bile acid biosynthesis